Cardiolipin Biosynthesis CL(14:1(9Z)/14:1(11Z)/14:1(11Z)/22:1(11Z)) (PW010350)

Organism: Saccharomyces cerevisiae S288C
Source: YMDB

Reactions of these enzymes among the pathway's metabolites:
1. CDP-DG(16:0/16:0) + Glycerol 3-phosphate => PGP(16:0/16:0) + hydron + Cytidine monophosphate; enzyme: CDP-diacylglycerol--glycerol-3-phosphate 3-phosphatidyltransferase (PGS1)
2. PGP(16:0/16:0) + water => phosphate + PG(16:0/16:0); enzyme: Phosphatidylglycerophosphatase GEP4, mitochondrial (GEP4)
3. PG(16:0/16:0) + CDP-DG(16:0/16:0) => Cytidine monophosphate + Hydrogen Ion + CL(14:1(9Z)/14:1(11Z)/14:1(11Z)/22:1(11Z)); enzyme: Cardiolipin synthase (CRD1)
4. CL(14:1(9Z)/14:1(11Z)/14:1(11Z)/22:1(11Z)) => 1-MLCL(0:0/16:0/16:0/16:0); enzyme: Cld1p (N1P9W4)
5. PA(14:1(9Z)/14:1(11Z)) + Hydrogen Ion + Cytidine triphosphate => Pyrophosphate + CDP-DG(14:1(9Z)/14:1(11Z)); enzyme: Phosphatidate cytidylyltransferase (CDS1), Phosphatidate cytidylyltransferase, mitochondrial (TAM41)
6. CDP-DG(14:1(9Z)/14:1(11Z)) + Glycerol 3-phosphate => PGP(16:0/16:0) + Hydrogen Ion + Cytidine monophosphate; enzyme: CDP-diacylglycerol--glycerol-3-phosphate 3-phosphatidyltransferase (PGS1)
7. 2-MLCL(16:0/16:0/16:0/0:0) => CL(14:1(9Z)/14:1(11Z)/14:1(11Z)/22:1(11Z)); enzyme: Taz1p (N1NWI7)

Proteins:
Probable 1-acyl-sn-glycerol-3-phosphate acyltransferase (SLC1, YDL052C, P33333); Glycerol-3-phosphate O-acyltransferase 1 (GPT1, YBL011W, P32784); Glycerol-3-phosphate O-acyltransferase 2 (GPT2, YKR067W, P36148); Lysophospholipid acyltransferase (ALE1, YOR175C, Q08548); CDP-diacylglycerol--glycerol-3-phosphate 3-phosphatidyltransferase (PGS1, YCL004W, P25578); Phosphatidate cytidylyltransferase (CDS1, YBR029C, P38221); Cardiolipin synthase (CRD1, YDL142C, Q07560); Lipase 5 (TGL5, YOR081C, Q12043); Lipase 4 (TGL4, YKR089C, P36165); Phosphatidylglycerophosphatase GEP4, mitochondrial (GEP4, YHR100C, P38812); Taz1p (N1NWI7); Cld1p (N1P9W4); Mitochondrial distribution and morphology protein 35 (MDM35, YKL053C-A, O60200); Mitochondrial distribution and morphology protein 10 (MDM10, YAL010C, P18409); Maintenance of mitochondrial morphology protein 1 (MMM1, YLL006W, P41800); Mitochondrial distribution and morphology protein 34 (MDM34, YGL219C, P53083); Phosphatidate cytidylyltransferase, mitochondrial (TAM41, YGR046W, P53230); Protein UPS1, mitochondrial (UPS1, YLR193C, Q05776); Lysophosphatidic acid:oleoyl-CoA acyltransferase 1 (LOA1, YPR139C, Q06508); Mitochondrial distribution and morphology protein 12 (MDM12, YOL009C, Q92328)

Metabolites:
Coenzyme A; Glycerol 3-phosphate; Pyrophosphate; LPA(16:0/0:0); Cytidine triphosphate; Palmityl-CoA; Dihydroxyacetone phosphate; Cytidine monophosphate; NADPH; NADP; hexadec-2-enoyl-CoA; palmitoyl-CoA; hydron; water; phosphate; PA(16:0/16:1(9Z)); CL(14:1(9Z)/14:1(11Z)/14:1(11Z)/22:1(11Z)); 1-MLCL(0:0/16:0/16:0/16:0); 2-MLCL(16:0/16:0/16:0/0:0); CDP-DG(14:1(9Z)/14:1(11Z)); CDP-DG(16:0/16:0); PA(14:1(9Z)/14:1(11Z)); PGP(16:0/16:0); PG(16:0/16:0); Glycerone phosphate